One subsystem of model_modified (SysBioChalmers/EnzymeConstrained_humanModels), a genome-scale metabolic model of Homo sapiens: 25 reactions and 48 genes.

- 2-oxoadipate + CoA + NAD+ => CO2 + glutaryl-CoA + NADH in the mitochondria. HMR_4239 (EC 1.2.4.2), encoded by DLD and DLST and OGDH. PMID 10676873.
- 2-oxoadipate + glutamate <=> AKG + L-2-aminoadipate in the cytosol. HMR_4596 (EC 2.6.1.39), encoded by AADAT. PMID 8087205.
- AKG + N6,N6,N6-trimethyl-L-lysine + O2 => 3-hydroxy-N6,N6,N6-trimethyl-L-lysine + CO2 + succinate in the cytosol. HMR_6979 (EC 1.14.11.8), encoded by TMLHE.
- 3-hydroxy-N6,N6,N6-trimethyl-L-lysine + H+ => 4-trimethylammoniobutanal + glycine in the cytosol. HMR_6980 (EC 2.1.2.1), encoded by SHMT2.
- 4-trimethylammoniobutanal + H2O + NAD+ => gamma-butyrobetaine + 2 H+ + NADH in the cytosol. HMR_6981 (EC 1.2.1.47), encoded by ALDH9A1.
- AKG + gamma-butyrobetaine + O2 => CO2 + L-carnitine + succinate in the cytosol. HMR_6982 (EC 1.4.11.1), encoded by BBOX1.
- L-lysine + AKG + 2 H+ + O2 => CO2 + H2O + procollagen-5-hydroxy-L-lysine + succinate in the cytosol. HMR_6983 (EC 1.14.11.4), encoded by PLOD1 or PLOD3 or PLOD2.
- procollagen-5-hydroxy-L-lysine + UDP-galactose => 5-(D-galactosyloxy)-L-lysine-procollagen + H+ + UDP in the cytosol. HMR_6984 (EC 2.4.1.50), encoded by PLOD3 or COLGALT1.
- 5-(D-galactosyloxy)-L-lysine-procollagen + UDP-glucose => 1,2-D-glucosyl-5-D-(galactosyloxy)-L-lysine-procollagen + H+ + UDP in the cytosol. HMR_6985 (EC 2.4.1.66), encoded by PLOD3.
- 2-oxoadipate + H+ + lipoamide => CO2 + S-glutaryldihydrolipoamide in the mitochondria. HMR_4599 (EC 1.2.4.2), encoded by OGDH or DHTKD1. PMID 10676873.
- CoA + S-glutaryldihydrolipoamide => dihydrolipoamide + glutaryl-CoA in the mitochondria. HMR_6415 (EC 2.3.1.61), encoded by DLST. PMID 9620315.
- 2-aminoadipate 6-semialdehyde + H2O + NAD+ => 2 H+ + L-2-aminoadipate + NADH in the cytosol. HMR_4737 (EC 1.2.1.31), encoded by ALDH7A1. PMID 2160277.
- lysine => L-lysine + H2O in the cytosol. HMR_6974, no gene assigned.
- L-lysine + SAM => N6-methyl-L-lysine + SAH in the cytosol. HMR 6975 (EC 2.1.1.43), encoded by (KMT2C and KMT2B) or (KMT2C and KMT2D) or KMT2E or SETD1A or SUV39H1 or DOT1L or NSD2 or KMT5B or ASH1L or KMT2A or KMT5C or SETDB2 or SETD1B or SETDB1 or ENSG00000145391 or NSD3 or SUV39H2 or NSD1 or SETMAR or EHMT1 or SETD2 or KMT5A or SMYD3 or EHMT2.
- N6-methyl-L-lysine + SAM => N6,N6-dimethyl-L-lysine + SAH in the cytosol. S-Adenosyl-L-Methionine:Cytochrome-C-L-Lysine N6-Methyltransferase (EC 2.1.1.43), encoded by (KMT2C and KMT2B) or (KMT2C and KMT2D) or KMT2E or SETD1A or SUV39H1 or DOT1L or NSD2 or KMT5B or ASH1L or KMT2A or KMT5C or SETDB2 or SETD1B or SETDB1 or ENSG00000145391 or NSD3 or SUV39H2 or NSD1 or SETMAR or EHMT1 or SETD2 or KMT5A or SMYD3 or EHMT2.
- N6,N6-dimethyl-L-lysine + SAM => N6,N6,N6-trimethyl-L-lysine + SAH in the cytosol. S-Adenosyl-L-Methionine:Cytochrome-C-L-Lysine N6-Methyltransferase (EC 2.1.1.43), encoded by (KMT2C and KMT2B) or (KMT2C and KMT2D) or KMT2E or SETD1A or SUV39H1 or DOT1L or NSD2 or KMT5B or ASH1L or KMT2A or KMT5C or SETDB2 or SETD1B or SETDB1 or ENSG00000145391 or NSD3 or SUV39H2 or NSD1 or SETMAR or EHMT1 or SETD2 or KMT5A or SMYD3 or EHMT2.
- N6,N6,N6-trimethyl-L-lysine + H2O => 2 H+ + N6,N6,N6-trimethyl-L-lysine in the cytosol. Signal Peptidase I (EC 3.4.21.89, 3.4.-.-), encoded by SPCS1 and SPCS2 and SPCS3 and SEC11A and SEC11C.
- L-lysine + SAM => histone-N6-methyl-L-lysine + SAH in the nucleus. HMR_8025 (EC 2.1.1.43), encoded by (KMT2C and KMT2B) or (KMT2C and KMT2D) or KMT2E or SETD1A or SUV39H1 or DOT1L or EZH2 or EZH1 or NSD2 or KMT5B or ASH1L or KMT2A or KMT5C or SETDB2 or SETD1B or SETDB1 or ENSG00000145391 or NSD3 or SUV39H2 or NSD1 or SETMAR or EHMT1 or SETD2 or KMT5A or EHMT2.
- histone-N6-methyl-L-lysine + SAM => N6,N6-dimethyl-L-lysine + SAH in the nucleus. HMR_8026 (EC 2.1.1.43), encoded by (KMT2C and KMT2B) or (KMT2C and KMT2D) or KMT2E or SETD1A or SUV39H1 or DOT1L or EZH2 or EZH1 or NSD2 or KMT5B or ASH1L or KMT2A or KMT5C or SETDB2 or SETD1B or SETDB1 or ENSG00000145391 or NSD3 or SUV39H2 or NSD1 or SETMAR or EHMT1 or SETD2 or KMT5A or EHMT2.
- N6,N6-dimethyl-L-lysine + SAM => N6,N6,N6-trimethyl-L-lysine + SAH in the nucleus. HMR_8027 (EC 2.1.1.43), encoded by (KMT2C and KMT2B) or (KMT2C and KMT2D) or KMT2E or SETD1A or SUV39H1 or DOT1L or EZH2 or EZH1 or NSD2 or KMT5B or ASH1L or KMT2A or KMT5C or SETDB2 or SETD1B or SETDB1 or ENSG00000145391 or NSD3 or SUV39H2 or NSD1 or SETMAR or EHMT1 or SETD2 or KMT5A or EHMT2.
- N6,N6,N6-trimethyl-L-lysine + H2O => H+ + N6,N6,N6-trimethyl-L-lysine + peptide sans lysine in the endoplasmic reticulum. HMR_8029 (EC 3.4.21.89, 3.4.-.-), encoded by SPCS1 and SPCS2 and SPCS3 and SEC11A and SEC11C.
- AKG + H+ + lysine + NADPH => H2O + NADP+ + saccharopine in the mitochondria. HMR_4288 (EC 1.5.1.8), encoded by AASS.
- H2O + NAD+ + saccharopine => 2-aminoadipate 6-semialdehyde + glutamate + H+ + NADH in the mitochondria. HMR_4667 (EC 1.5.1.9), encoded by SCCPDH. PMID 235294, 4774398.
- 2-aminoadipate 6-semialdehyde + H2O + NAD+ => 2 H+ + L-2-aminoadipate + NADH in the mitochondria. HMR_4739 (EC 1.2.1.31), encoded by ALDH7A1.
- 2-oxoadipate + glutamate <=> AKG + L-2-aminoadipate in the mitochondria. HMR_4597 (EC 2.6.1.39), encoded by AADAT. PMID 8087205.

Subsystem: Lysine metabolism